Nicotinate and nicotinamide metabolism in Methanococcus maripaludis (strain C5 / ATCC BAA-1333)
Subsystem of Path2Models BMID000000140732, a genome-scale metabolic model of Methanococcus maripaludis (strain C5 / ATCC BAA-1333). It holds 13 reactions and 11 genes.
The model assigns no subsystems; reactions are grouped by the KEGG pathway of their KEGG reaction, so a group may be only a fragment of its pathway. Arrows are two-way because the pipeline did not curate directions.

1. L-aspartate:NADP+ oxidoreductase (deaminating) (MNXR60407_i), EC 1.4.1.21
   H(+) + H(+) + Iminoaspartate + NADPH <-> L-aspartate(1-) + NADP(+)  (intracellular)
   Genes: MMARC5_RS04265

2. L-aspartate:NAD+ oxidoreductase (deaminating) (MNXR55081_i), EC 1.4.1.21
   H(+) + H(+) + NADH(2-) + Iminoaspartate <-> L-aspartate(1-) + NAD(+)  (intracellular)
   Genes: MMARC5_RS04265

3. L-aspartate:oxygen oxidoreductase (MNXR55085_i), EC 1.4.3.16
   H(+) + hydrogen peroxide + Iminoaspartate <-> dioxygen + L-aspartate(1-)  (intracellular)
   Genes: MMARC5_RS04265

4. deamido-NAD+:ammonia ligase (AMP-forming) (MNXR3769_i), EC 6.3.1.5, 6.3.5.1
   H(+) + diphosphate(3-) + AMP + NAD(+) <-> NH4(+) + ATP + deamido-NAD(2-)  (intracellular)
   Genes: MMARC5_RS01160 or MetaCyc_GJ2R_234_MONOMER

5. ATP:nicotinamide-nucleotide adenylyltransferase (MNXR3836_i), EC 2.7.7.1, 2.7.7.18
   H(+) + nicotinate beta-D-ribonucleotide + ATP <-> diphosphate(3-) + deamido-NAD(2-)  (intracellular)
   Genes: MMARC5_RS09410

6. Deamido-NAD+:L-glutamine amido-ligase (AMP-forming) (MNXR33034_i), EC 6.3.1.5, 6.3.5.1
   H2O + ATP + deamido-NAD(2-) + L-glutamine zwitterion <-> H(+) + diphosphate(3-) + AMP + NAD(+) + L-glutamate  (intracellular)
   Genes: MMARC5_RS01160

7. ATP:nicotinamide-nucleotide adenylyltransferase (MNXR3827_i), EC 2.7.7.1, 2.7.7.18
   H(+) + ATP + beta-nicotinamide D-ribonucleotide <-> diphosphate(3-) + NAD(+)  (intracellular)
   Genes: MMARC5_RS09410 or MetaCyc_GJ2R_1878_MONOMER

8. ATP:NAD+ 2'-phosphotransferase (MNXR3759_i), EC 2.7.1.23
   H(+) + NADP(+) + ADP <-> ATP + NAD(+)  (intracellular)
   Genes: MMARC5_RS00460

9. NADPH:NAD+ oxidoreductase (MNXR3771_i), EC 1.6.1.1, 1.6.1.2
   NADPH + NAD(+) <-> NADH(2-) + NADP(+)  (intracellular)
   Genes: MMARC5_RS00460

10. Nicotinate-nucleotide:pyrophosphate phosphoribosyltransferase (carboxylating) (MNXR55770_i), EC 2.4.2.19
   2 H(+) + 5-phosphoribosyl diphosphate + quinolinate(2-) <-> diphosphate(3-) + CO(2) + nicotinate beta-D-ribonucleotide  (intracellular)
   Genes: nadC or MetaCyc_GJ2R_698_MONOMER

11. Nicotinate D-ribonucleotide phosphohydrolase (MNXR3870_i), EC 3.1.3.5
   nicotinate beta-D-ribonucleotide + H2O <-> beta-D-ribosylnicotinate + phosphate  (intracellular)
   Genes: surE

12. glycerone phosphate:iminosuccinate alkyltransferase (cyclizing) (MNXR55871_i), EC 2.5.1.72
   Iminoaspartate + glycerone phosphate <-> 2 H2O + quinolinate(2-) + phosphate  (intracellular)
   Genes: nadA or MetaCyc_GJ2R_360_MONOMER

13. Nicotinamide ribonucleotide phosphohydrolase (MNXR15016_i), EC 3.1.3.5
   H2O + beta-nicotinamide D-ribonucleotide <-> beta-nicotinamide D-riboside + phosphate  (intracellular)
   Genes: surE